Valine, leucine and isoleucine biosynthesis - Methylobacterium sp. NMS14P
KEGG pathway mens00290
Organism: Methylobacterium sp. NMS14P (Prokaryotes > Bacteria > Alphaproteobacteria > Methylobacterium)
Derived from the reference map by orthology, which does not show that the pathway is active here.
Only part of this genome's gene assignments is listed here.
Class: Metabolism > Amino acid metabolism

Valine/isoleucine biosynthesis, pyruvate => valine / 2-oxobutanoate => isoleucine (module M00019, complete in this genome)
Step 1: Pyruvate => (S)-2-Acetolactate. (S)-2-Acetolactate + CO2 <=> 2 Pyruvate (R00226, EC 2.2.1.6). Catalysed by acetolactate synthase I/II/III large subunit: LOK46_11460; acetolactate synthase I/III small subunit: ilvN (LOK46_27870).
Step 2: (S)-2-Acetolactate <=> 3-Hydroxy-3-methyl-2-oxobutanoic acid (R05071, EC 1.1.1.86). Catalysed by ketol-acid reductoisomerase: ilvC (LOK46_27885).
Step 3: 3-Hydroxy-3-methyl-2-oxobutanoic acid <=> (R)-2,3-Dihydroxy-3-methylbutanoate. (R)-2,3-Dihydroxy-3-methylbutanoate + NADP+ <=> 3-Hydroxy-3-methyl-2-oxobutanoic acid + NADPH + H+ (R04440, EC 1.1.1.86). Catalysed by ketol-acid reductoisomerase: ilvC.
- Alternative to steps 2-3: (S)-2-Acetolactate => (R)-2,3-Dihydroxy-3-methylbutanoate. (R)-2,3-Dihydroxy-3-methylbutanoate + NADP+ <=> (S)-2-Acetolactate + NADPH + H+ (R04439, EC 1.1.1.86). Catalysed by ketol-acid reductoisomerase: ilvC.
Step 4: (R)-2,3-Dihydroxy-3-methylbutanoate => 3-Methyl-2-oxobutanoic acid. (R)-2,3-Dihydroxy-3-methylbutanoate <=> 3-Methyl-2-oxobutanoic acid + H2O (R04441, EC 4.2.1.9). Catalysed by dihydroxy-acid dehydratase: ilvD (LOK46_15400), ilvD (LOK46_15780).
Step 5: 3-Methyl-2-oxobutanoic acid => L-Valine. Reaction R01214.
Step 6: New starting compound: 2-Oxobutanoate => (S)-2-Aceto-2-hydroxybutanoate. Pyruvate + 2-Oxobutanoate <=> (S)-2-Aceto-2-hydroxybutanoate + CO2 (R08648, EC 2.2.1.6). Catalysed by acetolactate synthase I/II/III large subunit: LOK46_11460; acetolactate synthase I/III small subunit: ilvN.
Step 7: (S)-2-Aceto-2-hydroxybutanoate <=> (R)-3-Hydroxy-3-methyl-2-oxopentanoate (R05069, EC 1.1.1.86). Catalysed by ketol-acid reductoisomerase: ilvC.
Step 8: (R)-3-Hydroxy-3-methyl-2-oxopentanoate <=> (R)-2,3-Dihydroxy-3-methylpentanoate. (R)-2,3-Dihydroxy-3-methylpentanoate + NADP+ <=> (R)-3-Hydroxy-3-methyl-2-oxopentanoate + NADPH + H+ (R05068, EC 1.1.1.86). Catalysed by ketol-acid reductoisomerase: ilvC.
Step 9: (R)-2,3-Dihydroxy-3-methylpentanoate => (S)-3-Methyl-2-oxopentanoic acid. (R)-2,3-Dihydroxy-3-methylpentanoate <=> (S)-3-Methyl-2-oxopentanoic acid + H2O (R05070, EC 4.2.1.9). Catalysed by dihydroxy-acid dehydratase: ilvD.
Step 10: (S)-3-Methyl-2-oxopentanoic acid => L-Isoleucine. Reaction R02199.

Leucine biosynthesis, 2-oxoisovalerate => 2-oxoisocaproate (module M00432, complete in this genome)
Step 1: 3-Methyl-2-oxobutanoic acid + Acetyl-CoA => alpha-Isopropylmalate. Reaction R01213.
Step 2: alpha-Isopropylmalate <=> (2R,3S)-3-Isopropylmalate. alpha-Isopropylmalate <=> 2-Isopropylmaleate + H2O (R03968, EC 4.2.1.33). Catalysed by 3-isopropylmalate/(R)-2-methylmalate dehydratase large subunit: leuC (LOK46_04065); 3-isopropylmalate/(R)-2-methylmalate dehydratase small subunit: leuD (LOK46_05085). Then: (2R,3S)-3-Isopropylmalate <=> 2-Isopropylmaleate + H2O (R04001, EC 4.2.1.33). Catalysed by 3-isopropylmalate/(R)-2-methylmalate dehydratase large subunit: leuC; 3-isopropylmalate/(R)-2-methylmalate dehydratase small subunit: leuD.
Step 3: (2R,3S)-3-Isopropylmalate => 4-Methyl-2-oxopentanoate. (2R,3S)-3-Isopropylmalate + NAD+ <=> (2S)-2-Isopropyl-3-oxosuccinate + NADH + H+ (R04426, EC 1.1.1.85). Catalysed by 3-isopropylmalate dehydrogenase: leuB (LOK46_14515). Then: 4-Methyl-2-oxopentanoate + CO2 <=> (2S)-2-Isopropyl-3-oxosuccinate (R01652). Non-enzymatic.

Isoleucine biosynthesis, pyruvate => 2-oxobutanoate (module M00535, partly present)
Step 1: Pyruvate => (R)-2-Methylmalate. Reaction R07399.
Step 2: (R)-2-Methylmalate => 2-Methylmaleate. (R)-2-Methylmalate <=> 2-Methylmaleate + H2O (R03896, EC 4.2.1.35). Catalysed by 3-isopropylmalate/(R)-2-methylmalate dehydratase large subunit: leuC; 3-isopropylmalate/(R)-2-methylmalate dehydratase small subunit: leuD.
Step 3: 2-Methylmaleate => D-erythro-3-Methylmalate. 2-Methylmaleate + H2O <=> D-erythro-3-Methylmalate (R03898, EC 4.2.1.35). Catalysed by 3-isopropylmalate/(R)-2-methylmalate dehydratase large subunit: leuC; 3-isopropylmalate/(R)-2-methylmalate dehydratase small subunit: leuD.
Step 4: D-erythro-3-Methylmalate => 2-Oxobutanoate. 2-Oxobutanoate + CO2 + NADH + H+ <=> D-erythro-3-Methylmalate + NAD+ (R00994, EC 1.1.1.85). Catalysed by 3-isopropylmalate dehydrogenase: leuB.

Further reactions
- L-Threonine => 2-Oxobutanoate. L-Threonine <=> 2-Oxobutanoate + Ammonia (R00996, EC 4.3.1.19). Catalysed by threonine dehydratase: ilvA (LOK46_03375).

Modules complete in this genome
- Valine/isoleucine biosynthesis, pyruvate => valine / 2-oxobutanoate => isoleucine (M00019)
- Isoleucine biosynthesis, threonine => 2-oxobutanoate => isoleucine (M00570)
- Leucine biosynthesis, 2-oxoisovalerate => 2-oxoisocaproate (M00432)
